Lactobacillus zeae DSM 20178 = KCTC 3804 (Tjmoutinho/Lactobacillus): Pentose and glucuronate interconversions
Organism: Lacticaseibacillus zeae DSM 20178 = KCTC 3804
13 reactions and 14 genes.
The model file names no subsystems; reactions are grouped by the subsystem or pathway that their identifiers have in BiGG, VMH, KEGG or MetaCyc, so a group may be only a fragment of its pathway.

1. ATP:D-ribulose 5-phosphotransferase (rxn01114_c), EC 2.7.1.16, 2.7.1.47
   ATP + D-Ribulose <-> ADP + H+ + D-Ribulose5-phosphate  (cytosol)
   Genes: 1423816_._3_._peg_._2907

2. D-xylose aldose-ketose-isomerase (rxn01044_c), EC 5.3.1.5
   Xylose <-> D-Lyxulose  (cytosol)
   Genes: 1423816_._3_._peg_._2747

3. UTP:alpha-D-glucose-1-phosphate uridylyltransferase (rxn00213_c), EC 2.7.7.9
   UTP + Glucose-1-phosphate <-> PPi + UDP-glucose  (cytosol)
   Genes: 1423816_._3_._peg_._2309

4. D-Galacturonate aldose-ketose-isomerase (rxn01457_c), EC 5.3.1.12
   D-Galacturonate <-> D-Tagaturonate  (cytosol)
   Genes: 1423816_._3_._peg_._1542

5. ATP:L-xylulose 1-phosphotransferase (rxn01390_c), EC 2.7.1.5
   ATP + L-Lyxulose <-> ADP + H+ + L-Xylulose 1-phosphate  (cytosol)
   Genes: 1423816_._3_._peg_._1122

6. L-xylulose 1-phosphate glycolaldehyde-lyase (glycerone-phosphate-forming) (rxn01308_c), EC 4.1.2.19
   L-Xylulose 1-phosphate <-> Glycerone-phosphate + Glycolaldehyde  (cytosol)
   Genes: 1423816_._3_._peg_._1692 or 1423816_._3_._peg_._2381

7. L-ribulose-5-phosphate 3-epimerase (rxn02321_c), EC 5.-.-.-, 5.1.3.1, 5.1.3.22
   L-ribulose-5-phosphate <-> L-Xylulose 5-phosphate  (cytosol)
   Genes: 1423816_._3_._peg_._2694 or 1423816_._3_._peg_._3011

8. D-Mannonate:NAD+ 5-oxidoreductase (rxn01775_c), EC 1.1.1.57
   NAD + D-Mannonate <-> NADH + H+ + D-Fructuronate  (cytosol)
   Genes: 1423816_._3_._peg_._1544

9. D-glucuronate aldose-ketose-isomerase (rxn01080_c), EC 5.3.1.12
   Glucuronate <-> D-Fructuronate  (cytosol)
   Genes: 1423816_._3_._peg_._1542

10. L-Arabitol:NADP+ 1-oxidoreductase (rxn01291_c), EC 1.1.1.21
   NADP + L-Lyxitol <-> NADPH + H+ + L-Arabinose  (cytosol)
   Genes: 1423816_._3_._peg_._1823

11. L-Arabinose aldose-ketose-isomerase (rxn01292_c), EC 5.3.1.4
   L-Arabinose <-> L-Ribulose  (cytosol)
   Genes: 1423816_._3_._peg_._2869

12. D-mannonate hydro-lyase (rxn03885_c), EC 4.2.1.8
   D-Mannonate -> H2O + 2-keto-3-deoxygluconate  (cytosol)
   Genes: 1423816_._3_._peg_._1543

13. 2-Dehydro-3-deoxy-D-gluconate:NAD+ 5-oxidoreductase (rxn01124_c), EC 1.1.1.125, 1.1.1.127
   NAD + 2-keto-3-deoxygluconate <-> NADH + H+ + 2,5-Diketo-3-deoxy-D-gluconate  (cytosol)
   Genes: 1423816_._3_._peg_._1090 or 1423816_._3_._peg_._1090

Genes: 1423816_._3_._peg_._2907, 1423816_._3_._peg_._2869, 1423816_._3_._peg_._2747, 1423816_._3_._peg_._2309, 1423816_._3_._peg_._1090, 1423816_._3_._peg_._1542, 1423816_._3_._peg_._1122, 1423816_._3_._peg_._2694, 1423816_._3_._peg_._3011, 1423816_._3_._peg_._1544, 1423816_._3_._peg_._1823, 1423816_._3_._peg_._1543, 1423816_._3_._peg_._1692, 1423816_._3_._peg_._2381